Fatty acid metabolism - Leucobacter insecticola
KEGG pathway lins01212
Organism: Leucobacter insecticola (Prokaryotes > Bacteria > Actinomycetota > Leucobacter)
The steps and any description are KEGG's general ones. This genome's genes are matched to them by orthology.
Class: Pathway map

Fatty acid biosynthesis, initiation (module M00082, partly present)
1) Acetyl-CoA => Malonyl-CoA. ATP + Acetyl-CoA + HCO3- <=> ADP + Orthophosphate + Malonyl-CoA (R00742, EC 6.4.1.2). Catalysed by acetyl-CoA carboxylase biotin carboxyl carrier protein: G7067_02240; acetyl-CoA/propionyl-CoA/long-chain acyl-CoA carboxylase, biotin carboxylase, biotin carboxyl carrier protein: G7067_01155.
2) Malonyl-CoA => Malonyl-[acyl-carrier protein]. Malonyl-CoA + Acyl-carrier protein <=> CoA + Malonyl-[acyl-carrier protein] (R01626, EC 2.3.1.39). Catalysed by [acyl-carrier-protein] S-malonyltransferase: G7067_09550.
3) From the substrate of step 1: Acetyl-CoA => Acetyl-[acyl-carrier protein]. Reaction R01624. No gene is listed for this step.
4) Acetyl-[acyl-carrier protein] + Malonyl-[acyl-carrier protein] => Acetoacetyl-[acp]. Reaction R04355. No gene is listed for this step.
  Alternative to steps 3-4: Acetyl-CoA + Malonyl-[acyl-carrier protein] => Acetoacetyl-[acp]. Acetyl-CoA + Malonyl-[acyl-carrier protein] <=> Acetoacetyl-[acp] + CoA + CO2 (R10707, EC 2.3.1.180). Catalysed by 3-oxoacyl-[acyl-carrier-protein] synthase III: fabH (G7067_09555).

Further reactions
  Acetoacetyl-[acp] => (3R)-3-Hydroxybutanoyl-[acyl-carrier protein]. (3R)-3-Hydroxybutanoyl-[acyl-carrier protein] + NADP+ <=> Acetoacetyl-[acp] + NADPH + H+ (R04533, EC 1.1.1.100). Catalysed by 3-oxoacyl-[acyl-carrier protein] reductase: G7067_01060, G7067_08640, G7067_08810.
  3-Oxohexanoyl-[acp] => (3R)-3-Hydroxyhexanoyl-[acyl-carrier protein]. (3R)-3-Hydroxyhexanoyl-[acyl-carrier protein] + NADP+ <=> 3-Oxohexanoyl-[acp] + NADPH + H+ (R04953, EC 1.1.1.100). Catalysed by 3-oxoacyl-[acyl-carrier protein] reductase: G7067_01060, G7067_08640, G7067_08810.
  3-Oxooctanoyl-[acp] => (3R)-3-Hydroxyoctanoyl-[acyl-carrier protein]. (3R)-3-Hydroxyoctanoyl-[acyl-carrier protein] + NADP+ <=> 3-Oxooctanoyl-[acp] + NADPH + H+ (R04536, EC 1.1.1.100). Catalysed by 3-oxoacyl-[acyl-carrier protein] reductase: G7067_01060, G7067_08640, G7067_08810.
  3-Oxodecanoyl-[acp] => (3R)-3-Hydroxydecanoyl-[acyl-carrier protein]. (3R)-3-Hydroxydecanoyl-[acyl-carrier protein] + NADP+ <=> 3-Oxodecanoyl-[acp] + NADPH (R04534, EC 1.1.1.100). Catalysed by 3-oxoacyl-[acyl-carrier protein] reductase: G7067_01060, G7067_08640, G7067_08810.
  3-Oxododecanoyl-[acp] => (3R)-3-Hydroxydodecanoyl-[acyl-carrier protein]. (3R)-3-Hydroxydodecanoyl-[acyl-carrier protein] + NADP+ <=> 3-Oxododecanoyl-[acp] + NADPH + H+ (R04964, EC 1.1.1.100). Catalysed by 3-oxoacyl-[acyl-carrier protein] reductase: G7067_01060, G7067_08640, G7067_08810.
  3-Oxotetradecanoyl-[acp] => (3R)-3-Hydroxytetradecanoyl-[acyl-carrier protein]. (3R)-3-Hydroxytetradecanoyl-[acyl-carrier protein] + NADP+ <=> 3-Oxotetradecanoyl-[acp] + NADPH + H+ (R04566, EC 1.1.1.100). Catalysed by 3-oxoacyl-[acyl-carrier protein] reductase: G7067_01060, G7067_08640, G7067_08810.
  3-Oxohexadecanoyl-[acp] => (3R)-3-Hydroxypalmitoyl-[acyl-carrier protein]. (3R)-3-Hydroxypalmitoyl-[acyl-carrier protein] + NADP+ <=> 3-Oxohexadecanoyl-[acp] + NADPH + H+ (R04543, EC 1.1.1.100). Catalysed by 3-oxoacyl-[acyl-carrier protein] reductase: G7067_01060, G7067_08640, G7067_08810.
  Palmitoyl-CoA => trans-Hexadec-2-enoyl-CoA. Palmitoyl-CoA + FAD <=> trans-Hexadec-2-enoyl-CoA + FADH2 (R01279, EC 1.3.8.7). Catalysed by acyl-CoA dehydrogenase: G7067_00435.
  trans-Hexadec-2-enoyl-CoA <=> (S)-3-Hydroxyhexadecanoyl-CoA. (S)-3-Hydroxyhexadecanoyl-CoA <=> trans-Hexadec-2-enoyl-CoA + H2O (R04738, EC 4.2.1.17). Catalysed by enoyl-CoA hydratase: G7067_11435.
  Tetradecanoyl-CoA => trans-Tetradec-2-enoyl-CoA. Tetradecanoyl-CoA + FAD <=> trans-Tetradec-2-enoyl-CoA + FADH2 (R03990, EC 1.3.8.7). Catalysed by acyl-CoA dehydrogenase: G7067_00435.
  trans-Tetradec-2-enoyl-CoA <=> (S)-3-Hydroxytetradecanoyl-CoA. (S)-3-Hydroxytetradecanoyl-CoA <=> trans-Tetradec-2-enoyl-CoA + H2O (R04740, EC 4.2.1.17). Catalysed by enoyl-CoA hydratase: G7067_11435.
  Lauroyl-CoA => 2-trans-Dodecenoyl-CoA. Lauroyl-CoA + FAD <=> 2-trans-Dodecenoyl-CoA + FADH2 (R03857, EC 1.3.8.7). Catalysed by acyl-CoA dehydrogenase: G7067_00435.
  2-trans-Dodecenoyl-CoA <=> (S)-3-Hydroxydodecanoyl-CoA. (S)-3-Hydroxydodecanoyl-CoA <=> 2-trans-Dodecenoyl-CoA + H2O (R04170, EC 4.2.1.17). Catalysed by enoyl-CoA hydratase: G7067_11435.
  Decanoyl-CoA => trans-Dec-2-enoyl-CoA. Decanoyl-CoA + FAD <=> trans-Dec-2-enoyl-CoA + FADH2 (R04754, EC 1.3.8.7). Catalysed by acyl-CoA dehydrogenase: G7067_00435.
  trans-Dec-2-enoyl-CoA <=> (S)-Hydroxydecanoyl-CoA. (S)-Hydroxydecanoyl-CoA <=> trans-Dec-2-enoyl-CoA + H2O (R04744, EC 4.2.1.17). Catalysed by enoyl-CoA hydratase: G7067_11435.
  Octanoyl-CoA => trans-Oct-2-enoyl-CoA. Octanoyl-CoA + FAD <=> trans-Oct-2-enoyl-CoA + FADH2 (R03777, EC 1.3.8.7). Catalysed by acyl-CoA dehydrogenase: G7067_00435.
  trans-Oct-2-enoyl-CoA <=> (S)-3-Hydroxyoctanoyl-CoA. (S)-3-Hydroxyoctanoyl-CoA <=> trans-Oct-2-enoyl-CoA + H2O (R04746, EC 4.2.1.17). Catalysed by enoyl-CoA hydratase: G7067_11435.
  Hexanoyl-CoA => trans-Hex-2-enoyl-CoA. Hexanoyl-CoA + FAD <=> trans-Hex-2-enoyl-CoA + FADH2 (R04751, EC 1.3.8.7). Catalysed by acyl-CoA dehydrogenase: G7067_00435.
  trans-Hex-2-enoyl-CoA <=> (S)-Hydroxyhexanoyl-CoA. (S)-Hydroxyhexanoyl-CoA <=> trans-Hex-2-enoyl-CoA + H2O (R04749, EC 4.2.1.17). Catalysed by enoyl-CoA hydratase: G7067_11435.
  3-Oxohexanoyl-CoA <=> Butanoyl-CoA + Acetyl-CoA. Acetyl-CoA + Butanoyl-CoA <=> CoA + 3-Oxohexanoyl-CoA (R01177, EC 2.3.1.9). Catalysed by acetyl-CoA C-acetyltransferase: G7067_01765.
  Butanoyl-CoA <=> Crotonoyl-CoA. Butanoyl-CoA + FAD <=> FADH2 + Crotonoyl-CoA (R01175, EC 1.3.8.7). Catalysed by acyl-CoA dehydrogenase: G7067_00435.
  Crotonoyl-CoA <=> (S)-3-Hydroxybutanoyl-CoA. (S)-3-Hydroxybutanoyl-CoA <=> Crotonoyl-CoA + H2O (R03026, EC 4.2.1.17). Catalysed by enoyl-CoA hydratase: G7067_11435.
  Acetoacetyl-CoA <=> Acetyl-CoA. 2 Acetyl-CoA <=> CoA + Acetoacetyl-CoA (R00238, EC 2.3.1.9). Catalysed by acetyl-CoA C-acetyltransferase: G7067_01765.
  Hexadecanoic acid => Palmitoyl-CoA. ATP + Hexadecanoic acid + CoA <=> AMP + Palmitoyl-CoA + Diphosphate (R01280, EC 6.2.1.3). Catalysed by long-chain-fatty-acid---CoA ligase: G7067_01820, G7067_03725, G7067_07995, G7067_09530.
  3-Oxostearoyl-[acp] => (3R)-3-Hydroxyoctadecanoyl-[acyl-carrier protein]. 3-Oxostearoyl-[acp] + NADPH + H+ <=> (3R)-3-Hydroxyoctadecanoyl-[acyl-carrier protein] + NADP+ (R07763, EC 1.1.1.100). Catalysed by 3-oxoacyl-[acyl-carrier protein] reductase: G7067_01060, G7067_08640, G7067_08810.

Modules complete in this genome
  beta-Oxidation, acyl-CoA synthesis (M00086)
